One subsystem of 1710.44 (emmamglass/ProbioticsAndWomensHealth), a genome-scale metabolic model of Cellulosimicrobium cellulans: 12 reactions and 10 genes.
The model file names no subsystems; reactions are grouped by the subsystem or pathway that their identifiers have in BiGG, VMH, KEGG or MetaCyc, so a group may be only a fragment of its pathway.
The model names genes by KEGG entries, such as cet:B8281_09200. These are probably homologs, not this organism's own genes.

1. O-Phospho-4-hydroxy-L-threonine phospho-lyase (adding water), EC 4.2.3.1
   4-(Phosphonooxy)-threonine + H2O → 4-Hydroxy-L-threonine + Phosphate  (cytosol)
   Genes: cet:B8281_09200

2. Pyridoxine:oxygen oxidoreductase (deaminating), EC 1.1.3.12, 1.4.3.5
   Pyridoxol + O2 → Pyridoxal + H2O2  (cytosol)
   Genes: cva:CVAR_2654 or cet:B8281_10510

3. Rxnbwi-11.D, EC 2.7.1.35
   ATP + Pyridoxal ⇌ ADP + Pyridoxal phosphate + H+  (cytosol)
   Genes: rsk:RSKD131_0231

4. PYRIDOXINE-4-DEHYDROGENASE-RXN, EC 1.1.1.65
   NADP + Pyridoxol ⇌ NADPH + H+ + Pyridoxal  (cytosol)
   Genes: bur:Bcep18194_B2855 or kbs:EPA93_28390 or eum:ECUMN_1771 or rru:Rru_A1059

5. Pyridoxamine:oxygen oxidoreductase (deaminating), EC 1.4.3.5
   PM + H2O + O2 → NH3 + H2O2 + Pyridoxal  (cytosol)
   Genes: cva:CVAR_2654 or cet:B8281_10510

6. NAD-dependent threonine 4-phosphate dehydrogenase, EC 1.1.1.262
   NAD + 4-(Phosphonooxy)-threonine ⇌ 2-Amino-3-oxo-4-phosphonooxybutyrate + NADH + H+  (cytosol)
   Genes: rhj:HZY79_12550

7. rxn05116
   H+ + 2-Amino-3-oxo-4-phosphonooxybutyrate → 3-Amino-2-oxopropyl phosphate + CO2  (cytosol)
   Genes: rhj:HZY79_12550

8. 2.7.1.35 (Plastidal), EC 2.7.1.-
   ATP + Pyridoxol ⇌ ADP + H+ + Pyridoxine phosphate  (cytosol)
   Genes: rsk:RSKD131_0231

9. 1.4.3.5 (Plastidal)
   Pyridoxine phosphate + O2 → Pyridoxal phosphate + H2O2  (cytosol)
   Genes: cva:CVAR_2654 or cet:B8281_10510

10. 2.7.1.35 (Plastidal)
   ATP + PM ⇌ ADP + H+ + Pyridoxamine phosphate  (cytosol)
   Genes: rsk:RSKD131_0231

11. 1.4.3.5 (Plastidal)
   Pyridoxamine phosphate + H2O + O2 → NH3 + Pyridoxal phosphate + H2O2  (cytosol)
   Genes: cva:CVAR_2654 or cet:B8281_10510

12. O-Phospho-4-hydroxy-L-threonine:2-oxoglutarate aminotransferase, EC 2.6.1.52
   4-(Phosphonooxy)-threonine + 2-Oxoglutarate ⇌ 2-Oxo-3-hydroxy-4-phosphobutanoate + L-Glutamate  (cytosol)
   Genes: cet:B8281_07705

Subsystem: Vitamin B6 metabolism